AGORA2 Escherichia coli LCT EC59: Vitamin A metabolism
Organism: Escherichia coli LCT EC59
4 reactions and 13 genes.

1. Retinol Dehydrogenase (All-Trans) (RDH1), EC 1.1.1.1, 1.1.1.105
   NAD+ + All-trans-Retinol <=> H+ + NADH + All-trans-Retinal  (cytosol)
   Genes: D836_RS0113025 or WP_000234746.1 or D836_RS0115460 or D836_RS0122455 or D836_RS0110900 or WP_000737369.1 or D836_RS0120085 or D836_RS0116725 or D836_RS0109280
   Rhea 21287; KEGG R02124; MetaNetX MNXR103439

2. Retinol Isomerase (11-Cis) (RETI1), EC 5.2.1.7
   All-trans-Retinol <=> 11-cis-retinol  (cytosol)
   Genes: WP_001216325.1
   MetaNetX MNXR104002

3. Long-Chain-Alcohol O-Fatty-Acyltransferase (HMR_6671), EC 2.3.1.75, 2.3.1.76, 2.3.1.135
   Palmitoyl-CoA (n-C16:0CoA) + 11-cis-retinol <=> 11-Cis-Retinyl-Palmitate + CoA  (cytosol)
   Genes: WP_000584522.1 or WP_000086709.1 or D836_RS0102580
   KEGG R08381

4. Acyl-CoA:retinol O-acyltransferase (RTNLAT)
   Acyl coenzyme A + All-trans-Retinol <=> Retinyl Ester + CoA + H+  (cytosol)
   Genes: WP_000584522.1 or D836_RS0102580 or WP_000086709.1